Central Metabolism in an organism or community that the file does not name
Subsystem of SRR9205809.asm1 (Gibbons-Lab/2021_microbiome_course_data), a genome-scale metabolic model of an organism or community that the file does not name. It holds 8 reactions and 12 genes.
The model file names no subsystems; reactions are grouped by the subsystem or pathway that their identifiers have in BiGG, VMH, KEGG or MetaCyc, so a group may be only a fragment of its pathway.

1. 1,3-propanediol dehydrogenase, EC 1.1.1.202
   3-Hydroxypropanal + H+ + NADH ⇌ 1,3-Propanediol + NAD+  (cytosol)
   Genes: k141_65_74

2. Glycerol-3-phosphate dehydrogenase (FAD), EC 1.1.5.3, 1.1.99.5
   FAD + Glycerol 3-phosphate ⇌ Dihydroxyacetone phosphate + FADH2  (cytosol)
   Genes: k141_66_119

3. Isobutyryl-CoA mutase, EC 5.4.99.13
   Butanoyl-CoA ⇌ Isobutyryl-CoA  (cytosol)
   Genes: k141_66_17

4. Inositol 2-dehydrogenase, EC 1.1.1.18
   Myo-Inositol + NAD+ → 2-Inosose + H+ + NADH  (cytosol)
   Genes: k141_48_383 or k141_48_385 or k141_49_147

5. 3-oxoacid CoA-transferase (Succinyl-CoA: acetoacetate), EC 2.8.3.5
   Acetoacetate + Succinyl-CoA ⇌ Acetoacetyl-CoA + Succinate  (cytosol)
   Genes: k141_37_4 or k141_48_61

6. Fumarate reductase / succinate dehydrogenase (irreversible) (periplasmic, membrane potential dissipating)
   2 H+ [periplasm] + Menaquinone 8 [cytosol] + Succinate [cytosol] → Fumarate [cytosol] + 2 H+ [cytosol] + Menaquinol 8 [cytosol]
   Genes: k141_49_120 and k141_49_121 and k141_49_122

7. Pyruvate,phosphate dikinase., EC 2.7.9.1
   ATP + Phosphate + Pyruvate → AMP + H+ + Phosphoenolpyruvate + Diphosphate  (cytosol)
   Genes: k141_8_2

8. Vinylacetyl-CoA Delta-isomerase, EC 5.3.3.3
   Vinylacetyl-CoA ⇌ Crotonoyl-CoA  (cytosol)